AGORA2 Vibrio sinaloensis AD032: Purine synthesis
Organism: Vibrio sinaloensis AD032
13 reactions and 13 genes.

1. adenylsuccinate lyase, EC 4.3.2.2
   N6-(1,2-Dicarboxyethyl)-AMP <=> AMP + Fumarate  (cytosol)
   Genes: RJ46_RS00380

2. adenylosuccinate lyase, EC 4.3.2.2
   (S)-2-[5-Amino-1-(5-phospho-D-ribosyl)imidazole-4-carboxamido]succinate <=> 5-Amino-1-(5-Phospho-D-ribosyl)imidazole-4-carboxamide + Fumarate  (cytosol)
   Genes: RJ46_RS00380

3. Phosphoribosylaminoimidazolecarboxamide Formyltransferase, EC 2.1.2.3
   10-Formyltetrahydrofolate + 5-Amino-1-(5-Phospho-D-ribosyl)imidazole-4-carboxamide <=> 5-Formamido-1-(5-phospho-D-ribosyl)imidazole-4-carboxamide + 5,6,7,8-Tetrahydrofolate  (cytosol)
   Genes: RJ46_RS01070 and RJ46_RS01070

4. IMP Cyclohydrolase, EC 2.1.2.3, 3.5.4.10
   H2O + IMP <=> 5-Formamido-1-(5-phospho-D-ribosyl)imidazole-4-carboxamide  (cytosol)
   Genes: RJ46_RS01070 and RJ46_RS01070

5. Glutamine Phosphoribosyldiphosphate Amidotransferase, EC 2.4.2.14
   L-glutamine + H2O + 5-Phospho-alpha-D-ribose 1-diphosphate => L-glutamate + Diphosphate + 5-Phospho-beta-D-ribosylamine  (cytosol)
   Genes: RJ46_RS13380

6. phosphoribosylglycinamide synthetase, EC 6.3.4.13
   ATP + Glycine + 5-Phospho-beta-D-ribosylamine => ADP + N1-(5-Phospho-D-ribosyl)glycinamide + H+ + phosphate  (cytosol)
   Genes: RJ46_RS01075

7. phosphoribosylglycinamide formyltransferase, irreversible, EC 2.1.2.2
   10-Formyltetrahydrofolate + N1-(5-Phospho-D-ribosyl)glycinamide => N2-Formyl-N1-(5-phospho-D-ribosyl)glycinamide + H+ + 5,6,7,8-Tetrahydrofolate  (cytosol)
   Genes: RJ46_RS14440

8. Phosphoribosylformylglycinamidine Synthase, EC 6.3.5.3
   ATP + N2-Formyl-N1-(5-phospho-D-ribosyl)glycinamide + L-glutamine + H2O => ADP + 2-(Formamido)-N1-(5-phospho-D-ribosyl)acetamidine + L-glutamate + H+ + phosphate  (cytosol)
   Genes: unknown gene and RJ46_RS08450 and RJ46_RS08450

9. phosphoribosylaminoimidazole synthase, EC 6.3.3.1
   ATP + 2-(Formamido)-N1-(5-phospho-D-ribosyl)acetamidine => ADP + 5-amino-1-(5-phospho-D-ribosyl)imidazole + 2 H+ + phosphate  (cytosol)
   Genes: RJ46_RS14435

10. Phosphoribosylaminoimidazole carboxylase, EC 4.1.1.21
   5-amino-1-(5-phospho-D-ribosyl)imidazole + ATP + Bicarbonate => 5-amino-1-(5-phospho-D-ribosyl)imidazole-4-carboxylate + ADP + H+ + phosphate  (cytosol)
   Genes: RJ46_RS17080 and RJ46_RS17075

11. phosphoribosylaminoimidazolesuccinocarboxamide synthase, EC 6.3.2.6
   5-amino-1-(5-phospho-D-ribosyl)imidazole-4-carboxylate + L-aspartate + ATP => (S)-2-[5-Amino-1-(5-phospho-D-ribosyl)imidazole-4-carboxamido]succinate + ADP + H+ + phosphate  (cytosol)
   Genes: RJ46_RS13160

12. GAR transformylase-T, EC 2.1.2.-
   ATP + Formate + N1-(5-Phospho-D-ribosyl)glycinamide => ADP + N2-Formyl-N1-(5-phospho-D-ribosyl)glycinamide + H+ + phosphate  (cytosol)
   Genes: RJ46_RS09985

13. Insosine Kinase, EC 2.7.1.73
   ATP + Inosine => ADP + H+ + IMP  (cytosol)
   Genes: RJ46_RS03435 or RJ46_RS00360

Genes: RJ46_RS00380, RJ46_RS01070, RJ46_RS17080, RJ46_RS17075, RJ46_RS14440, RJ46_RS09985, RJ46_RS13380, RJ46_RS03435, RJ46_RS00360, RJ46_RS01075, RJ46_RS14435, RJ46_RS13160, RJ46_RS08450